One subsystem of Psychrobacter_sp__S18_bc14__testmultiplegenomes_RAST_fbamodel_SEED_model (TheMEMOLab/SalmonMicrobialGenomeAtlas_SMGA), a genome-scale metabolic model of Psychrobacter sp.: 11 reactions and 17 genes.
The model file names no subsystems; reactions are grouped by the subsystem or pathway that their identifiers have in BiGG, VMH, KEGG or MetaCyc, so a group may be only a fragment of its pathway.

- Phosphate + Oxaloacetate + H+ ⇌ H2O + CO2 + Phosphoenolpyruvate in the cytosol_0. phosphate oxaloacetate carboxy lyase adding phosphatephosphoenolpyruvate forming (EC 4.1.1.31), encoded by Psychrobacter_sp._S18_bc14__testmultiplegenomes.RAST.CDS.278.
- H2O + (R)-S-Lactoylglutathione → GSH + H+ + D-Lactate in the cytosol_0. S Lactoylglutathione hydrolase (EC 3.1.2.6), encoded by Psychrobacter_sp._S18_bc14__testmultiplegenomes.RAST.CDS.502.
- (R)-S-Lactoylglutathione ⇌ GSH + 2-Oxopropanal in the cytosol_0. S Lactoylglutathione methylglyoxal lyase isomerizing (EC 4.4.1.5), encoded by Psychrobacter_sp._S18_bc14__testmultiplegenomes.RAST.CDS.2728 or Psychrobacter_sp._S18_bc14__testmultiplegenomes.RAST.CDS.2653.
- NAD + D-Lactate ⇌ NADH + Pyruvate + H+ in the cytosol_0. Lactate NAD plus oxidoreductase (EC 1.1.1.28), encoded by Psychrobacter_sp._S18_bc14__testmultiplegenomes.RAST.CDS.238.
- H2O + ATP + Pyruvate → Phosphate + AMP + Phosphoenolpyruvate + 3 H+ in the cytosol_0. ATP:pyruvate,water phosphotransferase (EC 2.7.9.2), encoded by Psychrobacter_sp._S18_bc14__testmultiplegenomes.RAST.CDS.1022 or Psychrobacter_sp._S18_bc14__testmultiplegenomes.RAST.CDS.1023 or Psychrobacter_sp._S18_bc14__testmultiplegenomes.RAST.CDS.1021.
- 2 Cytochrome c3+ + D-Lactate ⇌ Pyruvate + 2 H+ + 2 Cytochrome c2+ in the cytosol_0. Lactate ferricytochrome c 2 oxidoreductase (EC 1.1.2.4), encoded by Psychrobacter_sp._S18_bc14__testmultiplegenomes.RAST.CDS.3505 or Psychrobacter_sp._S18_bc14__testmultiplegenomes.RAST.CDS.3504.
- 2 Cytochrome c3+ + L-Lactate ⇌ Pyruvate + 2 H+ + 2 Cytochrome c2+ in the cytosol_0. (S)-Lactate:ferricytochrome-c 2-oxidoreductase (EC 1.1.2.3), encoded by Psychrobacter_sp._S18_bc14__testmultiplegenomes.RAST.CDS.1492.
- H2O + Acetyl-CoA + Glyoxalate → CoA + H+ + L-Malate in the cytosol_0. acetyl CoA glyoxylate C acetyltransferase thioester hydrolysing carboxymethyl forming (EC 2.3.3.9, 4.1.3.2), encoded by Psychrobacter_sp._S18_bc14__testmultiplegenomes.RAST.CDS.1481 or Psychrobacter_sp._S18_bc14__testmultiplegenomes.RAST.CDS.1480.
- NAD + L-Malate → NADH + CO2 + Pyruvate in the cytosol_0. S malate NAD plus oxidoreductase decarboxylating (EC 1.1.1.38, 1.1.1.39), encoded by Psychrobacter_sp._S18_bc14__testmultiplegenomes.RAST.CDS.277.
- NADP + L-Malate → NADPH + CO2 + Pyruvate in the cytosol_0. (S)-Malate:NADP+ oxidoreductase(oxaloacetate-decarboxylating) (EC 1.1.1.40), encoded by Psychrobacter_sp._S18_bc14__testmultiplegenomes.RAST.CDS.330.
- H2O + NAD + L-Lactaldehyde ⇌ NADH + 2 H+ + L-Lactate in the cytosol_0. (S)-lactaldehyde:NAD+ oxidoreductase (EC 1.2.1.-, 1.2.1.21, 1.2.1.22), encoded by Psychrobacter_sp._S18_bc14__testmultiplegenomes.RAST.CDS.206 or Psychrobacter_sp._S18_bc14__testmultiplegenomes.RAST.CDS.2139.

Genes: Psychrobacter_sp._S18_bc14__testmultiplegenomes.RAST.CDS.1022, Psychrobacter_sp._S18_bc14__testmultiplegenomes.RAST.CDS.1023, Psychrobacter_sp._S18_bc14__testmultiplegenomes.RAST.CDS.1021, Psychrobacter_sp._S18_bc14__testmultiplegenomes.RAST.CDS.278, Psychrobacter_sp._S18_bc14__testmultiplegenomes.RAST.CDS.238, Psychrobacter_sp._S18_bc14__testmultiplegenomes.RAST.CDS.277, Psychrobacter_sp._S18_bc14__testmultiplegenomes.RAST.CDS.330, Psychrobacter_sp._S18_bc14__testmultiplegenomes.RAST.CDS.502, Psychrobacter_sp._S18_bc14__testmultiplegenomes.RAST.CDS.1481, Psychrobacter_sp._S18_bc14__testmultiplegenomes.RAST.CDS.1480, Psychrobacter_sp._S18_bc14__testmultiplegenomes.RAST.CDS.2728, Psychrobacter_sp._S18_bc14__testmultiplegenomes.RAST.CDS.2653, Psychrobacter_sp._S18_bc14__testmultiplegenomes.RAST.CDS.3505, Psychrobacter_sp._S18_bc14__testmultiplegenomes.RAST.CDS.3504, Psychrobacter_sp._S18_bc14__testmultiplegenomes.RAST.CDS.1492, Psychrobacter_sp._S18_bc14__testmultiplegenomes.RAST.CDS.206, Psychrobacter_sp._S18_bc14__testmultiplegenomes.RAST.CDS.2139

Subsystem: Pyruvate metabolism